One subsystem of EMBL GEMs Prevotella bryantii B14, a genome-scale metabolic model of Prevotella bryantii B14: 7 reactions and 7 genes.
The model file names no subsystems; reactions are grouped by the subsystem or pathway that their identifiers have in BiGG, VMH, KEGG or MetaCyc, so a group may be only a fragment of its pathway.

1. Calcium transport via ABC system, EC 3.6.3.8
   ATP [cytosol] + H2O [cytosol] + Calcium [extracellular space] → ADP [cytosol] + Calcium [cytosol] + H+ [cytosol] + Phosphate [cytosol]
   Genes: WP_006282741.1

2. NADH dehydrogenase (ubiquinone-8 )
   H+ + NADH + Ubiquinone-8 → NAD+ + Ubiquinol-8  (cytosol)
   Genes: WP_006282545.1

3. NADPH Quinone Reductase (Ubiquinone-8)
   H+ + NADPH + Ubiquinone-8 → NADP+ + Ubiquinol-8  (cytosol)
   Genes: WP_006283114.1

4. NADPH Quinone Reductase (2-Demethylmenaquinone-8)
   2-Demethylmenaquinone 8 + H+ + NADPH → 2-Demethylmenaquinol 8 + NADP+  (cytosol)
   Genes: WP_006283114.1

5. Thioredoxin reductase (NADPH), EC 1.8.1.9
   H+ + NADPH + Oxidized thioredoxin → NADP+ + Reduced thioredoxin  (cytosol)
   Genes: WP_006281636.1 or WP_006281747.1 or WP_006283877.1 or (WP_006281636.1 and WP_006281747.1) or (WP_006281636.1 and WP_006282129.1)

6. NADPH Quinone Reductase (Menaquinone-8)
   H+ + Menaquinone 8 + NADPH → Menaquinol 8 + NADP+  (cytosol)
   Genes: WP_006283114.1

7. Nitrate reductase (Menaquinol-8) (periplasm)
   2 H+ [cytosol] + Menaquinol 8 [cytosol] + Nitrate [cytosol] → H2O [cytosol] + Menaquinone 8 [cytosol] + Nitrite [cytosol] + 2 H+ [periplasm]

Subsystem: Oxidative Phosphorylation